Carotenoid biosynthesis in Hoylesella buccalis ATCC 35310
Subsystem of 679190.3 (emmamglass/ProbioticsAndWomensHealth), a genome-scale metabolic model of Hoylesella buccalis ATCC 35310. It holds 3 reactions and 1 gene.
The model file names no subsystems; reactions are grouped by the subsystem or pathway that their identifiers have in BiGG, VMH, KEGG or MetaCyc, so a group may be only a fragment of its pathway.
The model names genes by KEGG entries, such as plt:Plut_0435. These are probably homologs, not this organism's own genes.

reaction | equation | compartment | EC | gene rule | PMID
rxn07372_c: rxn07372 | gamma-Carotene => Chlorobactene + 4 H+ | cytosol | - | plt:Plut_0435 | -
rxn07647_c: rxn07647 | beta-Carotene => beta-Isorenieratene + 4 H+ | cytosol | - | plt:Plut_0435 | -
rxn07648_c: rxn07648 | beta-Isorenieratene => 4 H+ + Isorenieratene | cytosol | - | plt:Plut_0435 | -